Murein Recycling in Escherichia coli (genome 562.58215)
Subsystem of BiGGr 562_58215, a genome-scale metabolic model of Escherichia coli (genome 562.58215). It holds 5 reactions and 5 genes.
The model file names no subsystems; reactions are grouped by the subsystem or pathway that their identifiers have in BiGG, VMH, KEGG or MetaCyc, so a group may be only a fragment of its pathway.

- N-acetyl-D-glucosamine + ATP(4-) -> N-acetyl-D-glucosamine 6-phosphate(2-) + ADP(3-) + hydron in the cytosol. N-acetylglucosamine kinase (EC 2.7.1.59), encoded by MILNIBAC_01075.
- L-alanyl-D-glutamate(1-) <-> L-alanyl-L-glutamate(1-) in the cytosol. L-alanyl-gamma-glutamate epimerase (EC 5.1.1.20), encoded by MILNIBAC_00825.
- L-alanyl-L-glutamate(1-) + H2O -> L-alanine + L-glutamate(1-) in the cytosol. L-alanyl-gamma-L-glutamate peptidase (EC 3.4.13.18), encoded by MILNIBAC_01881.
- 1,6-anhydro-N-acetyl-beta-muramate + ATP(4-) + H2O -> N-acetyl-beta-muramate 6-phosphate + ADP(3-) + hydron in the cytosol. 1,6-anhydrous-N-Acetylmuramate kinase, encoded by MILNIBAC_00502.
- D-alanyl-D-alanine zwitterion + H2O -> 2 D-alanine in the cytosol. D-alanine-D-alanine dipeptidase (EC 3.4.13.22), encoded by MILNIBAC_00628.